One subsystem of AGORA2 Escherichia coli DEC7C, a genome-scale metabolic model of Escherichia coli DEC7C, version 2.01: 29 reactions and 32 genes.

- chorismate + L-glutamine -> 4-amino-4-deoxychorismate + L-glutamate in the cytosol. 4-amino-4-deoxychorismate synthase (EC 2.6.1.85), encoded by 868167.3.2102_22.peg or 868167.3.3822_21.peg.
- 4-amino-4-deoxychorismate -> 4-Aminobenzoate + proton + Pyruvate in the cytosol. 4-aminobenzoate synthase (EC 4.1.3.38), encoded by 868167.3.1218.peg.
- 2-Amino-4-hydroxy-6-hydroxymethyl-7,8-dihydropteridine + 4-Aminobenzoate -> Dihydropteroate + Water in the cytosol. dihydropteroate synthase (EC 2.5.1.15), encoded by (WP_000764730.1 or ECDEC7C_RS07220) or WP_000445231.1.
- ATP + Dihydropteroate + L-glutamate -> ADP + 7,8-Dihydrofolate + proton + hydrogenphosphate in the cytosol. dihydrofolate synthase (EC 6.3.2.12), encoded by 868167.3.2714_11_19.peg.
- 7,8-Dihydrofolate + Nicotinamide adenine dinucleotide phosphate <-> Folate + Nicotinamide adenine dinucleotide phosphate - reduced in the cytosol. dihydrofolate reductase (EC 1.5.1.3), encoded by ECDEC7C_RS15365 or (ECDEC7C_RS23225 or WP_000624375.1).
- 7,8-Dihydrofolate + proton + Nicotinamide adenine dinucleotide phosphate - reduced <-> Nicotinamide adenine dinucleotide phosphate + 5,6,7,8-Tetrahydrofolate in the cytosol. Dihydrofolate Reductase (EC 1.5.1.3), encoded by 868167.3.163_12.peg.
- 5-formyltetrahydrofolate(2-) + L-glutamate <-> proton + N-Formyl-L-glutamate + 5,6,7,8-Tetrahydrofolate in the cytosol. 5-Formyltetrahydrofolate:L-glutamate N-formiminotransferase, encoded by ECDEC7C_RS06695 or WP_000004454.1.
- ATP + L-glutamate + 5,6,7,8-Tetrahydrofolate -> ADP + proton + hydrogenphosphate + Tetrahydrofolyl-[Glu](2) in the cytosol. TetrahydrofolateL-glutamate gamma-ligase (ADP-forming) (EC 6.3.2.17), encoded by 868167.3.2714_11_19.peg.
- 5-Formiminotetrahydrofolate + L-glutamate <-> N-Formimidoyl-L-glutamate + proton + 5,6,7,8-Tetrahydrofolate in the cytosol. Glutamate formiminotransferase (EC 2.1.2.5) @ Glutamate formyltransferase, encoded by WP_000004454.1 or ECDEC7C_RS06695.
- Glycine + Nicotinamide adenine dinucleotide + 5,6,7,8-Tetrahydrofolate -> Carbon dioxide + 5,10-Methylenetetrahydrofolate + Nicotinamide adenine dinucleotide - reduced + Ammonium in the cytosol. Glycine Cleavage System (EC 2.1.2.10), encoded by ECDEC7C_RS10795 or WP_001028614.1.
- 5-Methyltetrahydrofolate + Nicotinamide adenine dinucleotide phosphate <-> 2 proton + 5,10-Methylenetetrahydrofolate + Nicotinamide adenine dinucleotide phosphate - reduced in the cytosol. methylenetetrahydrofolate reductase NADPH2 (EC 1.5.1.20), encoded by WP_000007523.1 or ECDEC7C_RS03085.
- 5,10-Methylenetetrahydrofolate + Nicotinamide adenine dinucleotide phosphate <-> 5,10-Methenyltetrahydrofolate + Nicotinamide adenine dinucleotide phosphate - reduced in the cytosol. Methylenetetrahydrofolate Dehydrogenase (NADP) (EC 1.5.1.5), encoded by ECDEC7C_RS21110 and ECDEC7C_RS21110.
- 5-formyltetrahydrofolate(2-) + proton <-> Water + 5,10-Methenyltetrahydrofolate in the cytosol. aminomethyltransferase, encoded by ECDEC7C_RS10795 or WP_001028614.1.
- Water + 5,10-Methenyltetrahydrofolate <-> 10-Formyltetrahydrofolate + proton in the cytosol. Methenyltetrahydrofolate Cyclohydrolase (EC 3.5.4.9), encoded by ECDEC7C_RS21110 and ECDEC7C_RS21110.
- 10-Formyltetrahydrofolate + ATP + 4 L-glutamate -> 10-formyltetrahydrofolate-[Glu](5) + ADP + 3 Water + proton + hydrogenphosphate in the cytosol. Folylpolyglutamate Synthetase (10Fthf) (EC 6.3.2.17), encoded by ECDEC7C_RS11585 and ECDEC7C_RS11585.
- 10-Formyltetrahydrofolate + Water -> Formate + proton + 5,6,7,8-Tetrahydrofolate in the cytosol. formyltetrahydrofolate deformylase (EC 3.5.1.10), encoded by WP_000555849.1 or ECDEC7C_RS17475.
- N2-Formyl-N1-(5-phospho-D-ribosyl)glycinamide + 2 proton + 5,6,7,8-Tetrahydrofolate <-> N1-(5-Phospho-D-ribosyl)glycinamide + Water + 5,10-Methenyltetrahydrofolate in the cytosol. rxn03005, encoded by ECDEC7C_RS10795 or WP_001028614.1.
- 2-Amino-4-hydroxy-6-hydroxymethyl-7,8-dihydropteridine diphosphate + 4-Aminobenzoate -> Dihydropteroate + Diphosphate in the cytosol. dihydropteroate synthase (EC 2.5.1.15), encoded by 868167.3.3650.peg.
- 7,8-dihydroneopterin 3-triphosphate(4-) + 3 Water -> Dihydroneopterin + 2 proton + 3 hydrogenphosphate in the cytosol. alkaline phosphatase (Dihydroneopterin) (EC 3.1.3.1), encoded by WP_001356231.1 or ECDEC7C_RS21800.
- Dihydroneopterin -> 2-Amino-4-hydroxy-6-hydroxymethyl-7,8-dihydropteridine + glycolaldehyde in the cytosol. dihydroneopterin aldolase (EC 4.1.2.25), encoded by 868167.3.3518_7.peg.
- 2-Amino-4-hydroxy-6-hydroxymethyl-7,8-dihydropteridine + ATP -> 2-Amino-4-hydroxy-6-hydroxymethyl-7,8-dihydropteridine diphosphate + AMP + proton in the cytosol. 2-amino-4-hydroxy-6-hydroxymethyldihydropteridine diphosphokinase (EC 2.7.6.3), encoded by 868167.3.259.peg.
- meso-2,6-Diaminoheptanedioate + Water + Nicotinamide adenine dinucleotide phosphate <-> proton + L-2-Amino-6-oxopimelate + Nicotinamide adenine dinucleotide phosphate - reduced + Ammonium in the cytosol. Meso-diaminopimelate D-dehydrogenase (EC 1.4.1.16), encoded by 868167.3.3250.peg.
- 7,8-dihydroneopterin 3-triphosphate(4-) + Water -> Dihydroneopterin monophosphate + proton + Diphosphate in the cytosol. Dihydroneopterin triphosphate pyrophosphatase (EC 3.6.1.-), no gene assigned.
- Dihydroneopterin monophosphate + Water -> Dihydroneopterin + hydrogenphosphate in the cytosol. Dihydroneopterin monophosphate dephosphorylase (EC 3.6.1.-), no gene assigned.
- 5-formyltetrahydrofolate(2-) + ATP -> ADP + 5,10-Methenyltetrahydrofolate + hydrogenphosphate in the cytosol. 5-Formethyltetrahydrofolate Cyclo-Ligase (EC 6.3.3.2), encoded by ECDEC7C_RS08680 or WP_000192748.1.
- GTP + Water -> Formamidopyrimidine nucleoside triphosphate in the cytosol. GTP 7, 8-8, 9-Dihydrolase (EC 3.5.4.16), encoded by ECDEC7C_RS12415 or (ECDEC7C_RS04490 or WP_001065694.1).
- Formamidopyrimidine nucleoside triphosphate + Water -> 2,5-Diaminopyrimidine nucleoside triphosphate + Formate + proton in the cytosol. Formamidopyrimidine Nucleoside Triphosphate 7, 8-8, 9-Dihydrolase (EC 3.5.4.16), encoded by ECDEC7C_RS12415 or (ECDEC7C_RS04490 or WP_001065694.1).
- 2,5-Diaminopyrimidine nucleoside triphosphate -> 2,5-Diamino-6-(5-triphosphoryl-3,4-trihydroxy-2-oxopentyl)- amino-4-oxopyrimidine in the cytosol. GTP 7, 8-8, 9-Dihydrolase (EC 3.5.4.16), encoded by ECDEC7C_RS12415 or (WP_001065694.1 or ECDEC7C_RS04490).
- 7,8-dihydroneopterin 3-triphosphate(4-) + Water -> 2,5-Diamino-6-(5-triphosphoryl-3,4-trihydroxy-2-oxopentyl)- amino-4-oxopyrimidine in the cytosol. 2-Amino-4-Hydroxy-6- (Erythro-1, 2, 3-Trihydroxypropyl) Dihydropteridine Triphosphate 7, 8-8, 9-Dihydrolase (EC 3.5.4.16), encoded by ECDEC7C_RS12415 or (WP_001065694.1 or ECDEC7C_RS04490).

Subsystem: Folate metabolism